AGORA 1.03 Anaerobiospirillum succiniciproducens DSM 640001: Cell wall biosynthesis
Organism: Anaerobiospirillum succiniciproducens DSM 640001
23 reactions and 18 genes.

1. R07384
   CMP + 2 H+ + Plasmenylethanolamine <=> 1-Alkenyl-2-acylglycerol + CDP-ethanolamine(1-)  (cytosol)
   Genes: g.207031.CDS.195

2. Ethanolamine ammonia-lyase, EC 4.3.1.7
   Ethanolamine => acetaldehyde + Ammonium  (cytosol)
   Genes: g.207031.CDS.1365

3. glucosamine-1-phosphate N-acetyltransferase, EC 2.3.1.157, 2.3.1.4
   Acetyl-CoA + D-Glucosamine 1-phosphate => N-Acetyl-D-glucosamine 1-phosphate + CoA + H+  (cytosol)
   Genes: g.207031.CDS.1205 and g.207031.CDS.1205

4. glutamine synthetase (uaaAgld), EC 6.3.1.2
   ATP + Ammonium + Undecaprenyl-diphospho-N-acetylmuramoyl-(N-acetylglucosamine)-L-alanyl-D-glutamyl-L-lysyl-D-alanyl-D-alanine => ADP + H+ + phosphate + Undecaprenyl-diphospho-N-acetylmuramoyl-(N-acetylglucosamine)-L-alanyl-D-glutaminyl-L-lysyl-D-alanyl-D-alanine  (cytosol)
   Genes: g.207031.CDS.2003

5. Hexadecanoyl(palmitoyl)-glycerol-3-phosphate O-acyltransferase
   Glycerol 3-phosphate + fa6coa,Iso-C16:0 CoA Isohexadecanoyl-CoA <=> 1-hexadecanoyl-sn-glycerol 3-phosphate + CoA  (cytosol)
   Genes: g.207031.CDS.1752 or (g.207031.CDS.1158 and unknown gene)

6. phosphoglucosamine mutase, EC 5.4.2.10
   D-Glucosamine 1-phosphate <=> D-Glucosamine 6-phosphate  (cytosol)
   Genes: g.207031.CDS.1169

7. Stearoyl-glycerol-3-phosphate O-acyltransferase
   Glycerol 3-phosphate + Stearoyl-CoA (n-C18:0CoA) => 1-octadecanoyl-sn-glycerol 3-phosphate + CoA  (cytosol)
   Genes: g.207031.CDS.1752 or (g.207031.CDS.1158 and unknown gene)

8. Tetradecanoyl-CoA(myristoyl)-glycerol-3-phosphate O-acyltransferase
   Glycerol 3-phosphate + Tetradecanoyl-CoA (n-C14:0CoA) <=> 1-tetradecanoyl-sn-glycerol 3-phosphate + CoA  (cytosol)
   Genes: g.207031.CDS.1752 or (g.207031.CDS.1158 and unknown gene)

9. DTDP-4-Dehydrorhamnose 3, 5-Epimerase, EC 5.1.3.13
   dTDP-4-dehydro-6-deoxy-alpha-D-glucose(2-) => dTDP-4-dehydro-6-deoxy-L-mannose(2-)  (cytosol)
   Genes: g.207031.CDS.1104

10. UDP-N-acetylenolpyruvoylglucosamine reductase, EC 1.3.1.98
   H+ + NADPH + UDP-N-acetyl-3-O-(1-carboxyvinyl)-D-glucosamine => NADP+ + UDP-N-acetylmuramate  (cytosol)
   Genes: g.207031.CDS.2221

11. UDP-N-acetylmuramoyl-L-alanine synthetase, EC 6.3.2.8
   L-alanine + ATP + UDP-N-acetylmuramate => ADP + H+ + phosphate + UDP-N-acetylmuramoyl-L-alanine  (cytosol)
   Genes: g.207031.CDS.566

12. UDP-N-acetylmuramoyl-L-alanyl-D-glutamate synthetase, EC 6.3.2.9
   ATP + D-Glutamate + UDP-N-acetylmuramoyl-L-alanine => ADP + H+ + phosphate + UDP-N-acetylmuramoyl-L-alanyl-D-glutamate  (cytosol)
   Genes: g.207031.CDS.817

13. UDP-N-acetylmuramoyl-L-alanyl-D-glutamyl-meso-2,6-diaminopimelate synthetase, EC 6.3.2.13
   meso-2,6-Diaminoheptanedioate + ATP + UDP-N-acetylmuramoyl-L-alanyl-D-glutamate => ADP + H+ + phosphate + UDP-N-acetylmuramoyl-L-alanyl-D-gamma-glutamyl-meso-2,6-diaminopimelate  (cytosol)
   Genes: g.207031.CDS.494

14. UDP-N-acetylmuramoyl-L-alanyl-D-glutamyl-meso-2,6-diaminopimeloyl-D-alanyl-D-alanine synthetase, EC 6.3.2.10
   D-Alanyl-D-alanine + ATP + UDP-N-acetylmuramoyl-L-alanyl-D-gamma-glutamyl-meso-2,6-diaminopimelate => ADP + H+ + phosphate + UDP-N-acetylmuramoyl-L-alanyl-D-glutamyl-meso-2,6-diaminopimeloyl-D-alanyl-D-alanine  (cytosol)
   Genes: g.207031.CDS.0

15. phospho-N-acetylmuramoyl-pentapeptide-transferase (meso-2,6-diaminopimelate), EC 2.7.8.13
   Undecaprenyl phosphate + UDP-N-acetylmuramoyl-L-alanyl-D-glutamyl-meso-2,6-diaminopimeloyl-D-alanyl-D-alanine => Undecaprenyl-diphospho-N-acetylmuramoyl-L-alanyl-D-glutamyl-meso-2,6-diaminopimeloyl-D-alanyl-D-alanine + UMP  (cytosol)
   Genes: g.207031.CDS.195

16. UDP-N-acetylglucosamine-N-acetylmuramyl-(pentapeptide)pyrophosphoryl-undecaprenol N-acetylglucosamine transferase, EC 2.4.1.227
   UDP-N-acetyl-alpha-D-glucosamine(2-) + Undecaprenyl-diphospho-N-acetylmuramoyl-L-alanyl-D-glutamyl-meso-2,6-diaminopimeloyl-D-alanyl-D-alanine => H+ + Undecaprenyl-diphospho-N-acetylmuramoyl-(N-acetylglucosamine)-L-ala-D-glu-meso-2,6-diaminopimeloyl-D-ala-D-ala + UDP  (cytosol)
   Genes: g.207031.CDS.946

17. glutamine synthetase (uaagmda), EC 6.3.1.2
   ATP + Ammonium + Undecaprenyl-diphospho-N-acetylmuramoyl-(N-acetylglucosamine)-L-ala-D-glu-meso-2,6-diaminopimeloyl-D-ala-D-ala => ADP + H+ + phosphate + Undecaprenyl-diphospho-N-acetylmuramoyl-(N-acetylglucosamine)-L-alanyl-D-glutaminyl-meso-2,6-diaminopimeloyl-D-alanyl-D-alanine  (cytosol)
   Genes: g.207031.CDS.2003

18. Peptidoglycan subunit synthesis
   Peptidoglycan polymer (n-1 subunits) + H+ + Undecaprenyl-diphospho-N-acetylmuramoyl-(N-acetylglucosamine)-L-ala-D-glu-meso-2,6-diaminopimeloyl-D-ala-D-ala => Peptidoglycan polymer (n subunits) + CO2 + Undecaprenyl diphosphate  (cytosol)
   Genes: g.207031.CDS.1869 or g.207031.CDS.839 or g.207031.CDS.73

19. undecaprenyl-diphosphatase
   H2O + Undecaprenyl diphosphate => H+ + phosphate + Undecaprenyl phosphate  (cytosol)
   Genes: g.207031.CDS.479

20. phospho-N-acetylmuramoyl-pentapeptide-transferase (gamma-glutamate), EC 2.7.8.13
   UDP-N-acetylmuramoyl-L-alanyl-gamma-D-glutamyl-L-lysyl-D-alanyl-D-alanine + Undecaprenyl phosphate => Undecaprenyl-diphospho-N-acetylmuramoyl-L-alanyl-gamma-D-glutamyl-L-lysyl-D-alanyl-D-alanine + UMP  (cytosol)
   Genes: g.207031.CDS.195

21. UDP-N-acetylglucosamine-N-acetylmuramyl-(pentapeptide)pyrophosphoryl-undecaprenol N-acetylglucosamine transferase, EC 2.4.1.227
   Undecaprenyl-diphospho-N-acetylmuramoyl-L-alanyl-gamma-D-glutamyl-L-lysyl-D-alanyl-D-alanine + UDP-N-acetyl-alpha-D-glucosamine(2-) => H+ + Undecaprenyl-diphospho-N-acetylmuramoyl-(N-acetylglucosamine)-L-alanyl-gamma-D-glutamyl-L-lysyl-D-alanyl-D-alanine + UDP  (cytosol)
   Genes: g.207031.CDS.946

22. glutamine synthetase (uaaGgla), EC 6.3.1.2, 6.3.5.-
   ATP + Ammonium + Undecaprenyl-diphospho-N-acetylmuramoyl-(N-acetylglucosamine)-L-alanyl-gamma-D-glutamyl-L-lysyl-D-alanyl-D-alanine => ADP + H+ + phosphate + Undecaprenyl-diphospho-N-acetylmuramoyl-(N-acetylglucosamine)-L-alanyl-D-isoglutaminyl-L-lysyl-D-alanyl-D-alanine  (cytosol)
   Genes: g.207031.CDS.2003

23. Undecaprenyl diphosphate synthase, EC 2.5.1, 2.5.1.31, 2.5.1.
   Farnesyl diphosphate + 8 Isopentenyl diphosphate => 8 Diphosphate + Undecaprenyl diphosphate  (cytosol)
   Genes: unknown gene

Genes: g.207031.CDS.195, g.207031.CDS.1365, g.207031.CDS.1205, g.207031.CDS.2003, g.207031.CDS.1752, g.207031.CDS.1158, g.207031.CDS.1869, g.207031.CDS.839, g.207031.CDS.73, g.207031.CDS.1169, g.207031.CDS.1104, g.207031.CDS.494, g.207031.CDS.946, g.207031.CDS.817, g.207031.CDS.566, g.207031.CDS.2221, g.207031.CDS.479, g.207031.CDS.0